674529.279 (emmamglass/ProbioticsAndWomensHealth): Monoterpenoid biosynthesis
Organism: Bacteroides faecis
4 reactions and 1 gene.
The model file names no subsystems; reactions are grouped by the subsystem or pathway that their identifiers have in BiGG, VMH, KEGG or MetaCyc, so a group may be only a fragment of its pathway.

- Limonene + NADPH + O2 + H+ → (-)-trans-Carveol + H2O + NADP in the cytosol. (-)-Limonene,NADPH:oxygen oxidoreductase (6-hydroxylating) (EC 1.14.13.48), encoded by ag:AAC25032.
- NADP + (-)-trans-Carveol ⇌ Carvol + NADPH + H+ in the cytosol. Carveol Dehydrogenase (EC 1.1.1.243), encoded by ag:AAC25032.
- NADPH + O2 + H+ + Limonene → Perillyl alcohol + H2O + NADP in the cytosol. (-)-Limonene,NADPH:oxygen oxidoreductase (7-hydroxylating) (EC 1.14.13.49), encoded by ag:AAC25032.
- H2O + Geranyldiphosphate ⇌ Fenchyl alcohol + PPi + H+ in the cytosol. Geranyl-Diphosphate Diphosphate-Lyase [Cyclizing, (-)-Endo-Fenchol-Forming] (EC 4.2.3.10), no gene assigned.